A KEGG organism pathway
Organism: Wolbachia endosymbiont of Folsomia candida (Prokaryotes > Bacteria > Alphaproteobacteria > Wolbachia)
Genes are placed on KEGG's reference pathway by orthology. The organism may not use every step.

Reaction sequence 1
(1) UMP <=> UDP. ATP + UMP <=> ADP + UDP (R00158, EC 2.7.4.22). Catalysed by uridylate kinase: ASM33_04185.
(2) UDP <=> UTP. ATP + UDP <=> ADP + UTP (R00156, EC 2.7.4.6). Catalysed by nucleoside-diphosphate kinase: ASM33_04495.
(3) UTP => CTP. ATP + UTP + Ammonia <=> ADP + Orthophosphate + CTP (R00571, EC 6.3.4.2). Catalysed by CTP synthase: ASM33_06730. Alternatively: ATP + UTP + L-Glutamine + H2O <=> ADP + Orthophosphate + CTP + L-Glutamate (R00573, EC 6.3.4.2). Catalysed by CTP synthase: ASM33_06730.
(4) CTP <=> CDP. ATP + CDP <=> ADP + CTP (R00570, EC 2.7.4.6). Catalysed by nucleoside-diphosphate kinase: ASM33_04495.

Reaction sequence 2
(1) IMP => N6-(1,2-Dicarboxyethyl)-AMP. GTP + IMP + L-Aspartate <=> GDP + Orthophosphate + N6-(1,2-Dicarboxyethyl)-AMP (R01135, EC 6.3.4.4). Catalysed by adenylosuccinate synthase: ASM33_00125.
(2) N6-(1,2-Dicarboxyethyl)-AMP => AMP. N6-(1,2-Dicarboxyethyl)-AMP <=> Fumarate + AMP (R01083, EC 4.3.2.2). Catalysed by adenylosuccinate lyase: ASM33_04635.
(3) AMP => ADP. ATP + AMP <=> 2 ADP (R00127, EC 2.7.4.3). Catalysed by adenylate kinase: ASM33_01540.
(4) ADP => ATP. ATP + NDP <=> ADP + Nucleoside triphosphate (R00331, EC 2.7.4.6). Catalysed by nucleoside-diphosphate kinase: ASM33_04495.

Reaction sequence 3
(1) Octanoyl-[acp] => [Lipoyl-carrier protein E2]-N6-octanoyl-L-lysine. Octanoyl-[acp] + Lipoyl-carrier protein E2 <=> [Lipoyl-carrier protein E2]-N6-octanoyl-L-lysine + Acyl-carrier protein (R12427, EC 2.3.1.181). Catalysed by lipoyl(octanoyl) transferase: ASM33_02215.
(2) [Lipoyl-carrier protein E2]-N6-octanoyl-L-lysine => Enzyme N6-(dihydrolipoyl)lysine. [Lipoyl-carrier protein E2]-N6-octanoyl-L-lysine + [Fe-S] cluster scaffold protein carrying a [4Fe-4S]2+ cluster + 2 S-Adenosyl-L-methionine + 2 Reduced [2Fe-2S] ferredoxin + 8 H+ <=> Enzyme N6-(dihydrolipoyl)lysine + [Fe-S] cluster scaffold protein + 2 Hydrogen sulfide + 4 Fe2+ + 2 L-Methionine + 2 5'-Deoxyadenosine + 2 Oxidized [2Fe-2S] ferredoxin (R12423, EC 2.8.1.8). Catalysed by lipoyl synthase: lipA (ASM33_03905).
(3) From the substrate of step 1: Octanoyl-[acp] => [Glycine cleavage system H]-N6-octanoyl-L-lysine. Octanoyl-[acp] + Glycine cleavage system H <=> [Glycine cleavage system H]-N6-octanoyl-L-lysine + Acyl-carrier protein (R12428, EC 2.3.1.181). Catalysed by lipoyl(octanoyl) transferase: ASM33_02215.
(4) [Glycine cleavage system H]-N6-octanoyl-L-lysine => Dihydrolipoylprotein. [Glycine cleavage system H]-N6-octanoyl-L-lysine + [Fe-S] cluster scaffold protein carrying a [4Fe-4S]2+ cluster + 2 S-Adenosyl-L-methionine + 2 Reduced [2Fe-2S] ferredoxin + 8 H+ <=> Dihydrolipoylprotein + [Fe-S] cluster scaffold protein + 2 Hydrogen sulfide + 4 Fe2+ + 2 L-Methionine + 2 5'-Deoxyadenosine + 2 Oxidized [2Fe-2S] ferredoxin (R12424, EC 2.8.1.8). Catalysed by lipoyl synthase: lipA.

Reaction sequence 4
(1) L-Glutamate => gamma-L-Glutamyl-L-cysteine. ATP + L-Glutamate + L-Cysteine <=> ADP + Orthophosphate + gamma-L-Glutamyl-L-cysteine (R00894, EC 6.3.2.2). Catalysed by glutamate---cysteine ligase: gshA (ASM33_00285).
(2) gamma-L-Glutamyl-L-cysteine => Glutathione. ATP + gamma-L-Glutamyl-L-cysteine + Glycine <=> ADP + Orthophosphate + Glutathione (R00497, EC 6.3.2.3). Catalysed by glutathione synthase: ASM33_03025.

Reaction sequence 5 (genes listed for only part of it)
(1) GTP => 2,5-Diamino-6-(5-phospho-D-ribosylamino)pyrimidin-4(3H)-one. GTP + 4 H2O <=> Formate + 2,5-Diamino-6-(5-phospho-D-ribosylamino)pyrimidin-4(3H)-one + 2 Orthophosphate (R00425, EC 3.5.4.25). Catalysed by GTP cyclohydrolase II: ASM33_01315.
(2) 2,5-Diamino-6-(5-phospho-D-ribosylamino)pyrimidin-4(3H)-one => 5-Amino-6-(5'-phosphoribosylamino)uracil. 2,5-Diamino-6-(5-phospho-D-ribosylamino)pyrimidin-4(3H)-one + H2O <=> 5-Amino-6-(5'-phosphoribosylamino)uracil + Ammonia (R03459, EC 3.5.4.26). Catalysed by diaminohydroxyphosphoribosylaminopyrimidine deaminase / 5-amino-6-(5-phosphoribosylamino)uracil reductase: ribD (ASM33_02320).
(3) 5-Amino-6-(5'-phosphoribosylamino)uracil => 5-Amino-6-(5'-phospho-D-ribitylamino)uracil. 5-Amino-6-(5'-phospho-D-ribitylamino)uracil + NADP+ <=> 5-Amino-6-(5'-phosphoribosylamino)uracil + NADPH + H+ (R03458, EC 1.1.1.193). Catalysed by diaminohydroxyphosphoribosylaminopyrimidine deaminase / 5-amino-6-(5-phosphoribosylamino)uracil reductase: ribD.
(4) 5-Amino-6-(5'-phospho-D-ribitylamino)uracil => 5-Amino-6-(1-D-ribitylamino)uracil. Reaction R07280. No gene is listed for this step.
(5) New starting compound: D-Ribulose 5-phosphate => L-3,4-Dihydroxybutan-2-one 4-phosphate. D-Ribulose 5-phosphate <=> L-3,4-Dihydroxybutan-2-one 4-phosphate + Formate (R07281, EC 4.1.99.12). Catalysed by 3,4-dihydroxy 2-butanone 4-phosphate synthase: ribB (ASM33_01495).
(6) 5-Amino-6-(1-D-ribitylamino)uracil + L-3,4-Dihydroxybutan-2-one 4-phosphate => 6,7-Dimethyl-8-(D-ribityl)lumazine. 5-Amino-6-(1-D-ribitylamino)uracil + L-3,4-Dihydroxybutan-2-one 4-phosphate <=> 6,7-Dimethyl-8-(D-ribityl)lumazine + 2 H2O + Orthophosphate (R04457, EC 2.5.1.78). Catalysed by 6,7-dimethyl-8-ribityllumazine synthase: ASM33_05730.
(7) 6,7-Dimethyl-8-(D-ribityl)lumazine => Riboflavin. 2 6,7-Dimethyl-8-(D-ribityl)lumazine <=> Riboflavin + 5-Amino-6-(1-D-ribitylamino)uracil (R00066, EC 2.5.1.9). Catalysed by riboflavin synthase: ASM33_04435.
(8) Riboflavin => FMN. ATP + Riboflavin <=> ADP + FMN (R00549, EC 2.7.1.26). Catalysed by riboflavin kinase / FMN adenylyltransferase: ASM33_02880.
(9) FMN => FAD. ATP + FMN <=> Diphosphate + FAD (R00161, EC 2.7.7.2). Catalysed by riboflavin kinase / FMN adenylyltransferase: ASM33_02880.

Reaction sequence 6 (genes listed for only part of it)
(1) L-Glutamate => L-Glutamyl-tRNA(Glu). tRNA(Glu) + L-Glutamate + ATP <=> L-Glutamyl-tRNA(Glu) + Diphosphate + AMP (R05578, EC 6.1.1.17). Catalysed by glutamyl-tRNA synthetase: ASM33_04475, ASM33_07930.
(2) L-Glutamyl-tRNA(Glu) => (S)-4-Amino-5-oxopentanoate. Reaction R04109. No gene is listed for this step.
(3) (S)-4-Amino-5-oxopentanoate => 5-Aminolevulinate. Reaction R02272. No gene is listed for this step.
(4) 5-Aminolevulinate => Porphobilinogen. 2 5-Aminolevulinate <=> Porphobilinogen + 2 H2O (R00036, EC 4.2.1.24). Catalysed by porphobilinogen synthase: ASM33_03695.
(5) Porphobilinogen => Hydroxymethylbilane. 4 Porphobilinogen + H2O <=> Hydroxymethylbilane + 4 Ammonia (R00084, EC 2.5.1.61). Catalysed by hydroxymethylbilane synthase: ASM33_02485.
(6) Hydroxymethylbilane => Uroporphyrinogen III. Hydroxymethylbilane <=> Uroporphyrinogen III + H2O (R03165, EC 4.2.1.75). Catalysed by uroporphyrinogen-III synthase: ASM33_02975.
(7) Uroporphyrinogen III => Coproporphyrinogen III. Uroporphyrinogen III <=> Coproporphyrinogen III + 4 CO2 (R03197, EC 4.1.1.37). Catalysed by uroporphyrinogen decarboxylase: ASM33_02815.
(8) Coproporphyrinogen III => Protoporphyrinogen IX. Coproporphyrinogen III + Oxygen <=> Protoporphyrinogen IX + 2 CO2 + 2 H2O (R03220, EC 1.3.3.3). Catalysed by coproporphyrinogen III oxidase: ASM33_01775.
(9) Protoporphyrinogen IX => Protoporphyrin. Protoporphyrinogen IX + 3 Acceptor <=> Protoporphyrin + 3 Reduced acceptor (R12605, EC 1.3.99.-). Catalysed by protoporphyrinogen IX oxidase: hemJ (ASM33_06585).
(10) Protoporphyrin => Heme. Protoporphyrin + Fe2+ <=> Heme + 2 H+ (R00310, EC 4.98.1.1). Catalysed by protoporphyrin/coproporphyrin ferrochelatase: ASM33_04505.

Reaction sequence 7 (genes listed for only part of it)
(1) Malonyl-[acyl-carrier protein] => Malonyl-[acp] methyl ester. Reaction R09543. No gene is listed for this step.
(2) Malonyl-[acp] methyl ester => 3-Ketoglutaryl-[acp] methyl ester. Malonyl-[acp] methyl ester + Malonyl-[acyl-carrier protein] <=> 3-Ketoglutaryl-[acp] methyl ester + CO2 + Acyl-carrier protein (R10115, EC 2.3.1.179). Catalysed by 3-oxoacyl-[acyl-carrier-protein] synthase II: fabF (ASM33_02400).
(3) 3-Ketoglutaryl-[acp] methyl ester => 3-Hydroxyglutaryl-[acp] methyl ester. 3-Ketoglutaryl-[acp] methyl ester + NADPH + H+ <=> 3-Hydroxyglutaryl-[acp] methyl ester + NADP+ (R10116, EC 1.1.1.100). Catalysed by 3-oxoacyl-[acyl-carrier protein] reductase: fabG (ASM33_01960).
(4) 3-Hydroxyglutaryl-[acp] methyl ester => Enoylglutaryl-[acp] methyl ester. 3-Hydroxyglutaryl-[acp] methyl ester <=> Enoylglutaryl-[acp] methyl ester + H2O (R10117, EC 4.2.1.59). Catalysed by 3-hydroxyacyl-[acyl-carrier-protein] dehydratase: fabZ (ASM33_01850).
(5) Enoylglutaryl-[acp] methyl ester => Glutaryl-[acp] methyl ester. Enoylglutaryl-[acp] methyl ester + NADPH + H+ <=> Glutaryl-[acp] methyl ester + NADP+ (R10118, EC 1.3.1.10). Catalysed by enoyl-[acyl-carrier protein] reductase I: ASM33_06060.
(6) Glutaryl-[acp] methyl ester => 3-Ketopimeloyl-[acp] methyl ester. Glutaryl-[acp] methyl ester + Malonyl-[acyl-carrier protein] <=> 3-Ketopimeloyl-[acp] methyl ester + CO2 + Acyl-carrier protein (R10119, EC 2.3.1.179). Catalysed by 3-oxoacyl-[acyl-carrier-protein] synthase II: fabF.
(7) 3-Ketopimeloyl-[acp] methyl ester => 3-Hydroxypimeloyl-[acp] methyl ester. 3-Ketopimeloyl-[acp] methyl ester + NADPH + H+ <=> 3-Hydroxypimeloyl-[acp] methyl ester + NADP+ (R10120, EC 1.1.1.100). Catalysed by 3-oxoacyl-[acyl-carrier protein] reductase: fabG.
(8) 3-Hydroxypimeloyl-[acp] methyl ester => Enoylpimeloyl-[acp] methyl ester. 3-Hydroxypimeloyl-[acp] methyl ester <=> Enoylpimeloyl-[acp] methyl ester + H2O (R10121, EC 4.2.1.59). Catalysed by 3-hydroxyacyl-[acyl-carrier-protein] dehydratase: fabZ.
(9) Enoylpimeloyl-[acp] methyl ester => Pimeloyl-[acyl-carrier protein] methyl ester. Enoylpimeloyl-[acp] methyl ester + NADPH + H+ <=> Pimeloyl-[acyl-carrier protein] methyl ester + NADP+ (R10122, EC 1.3.1.10). Catalysed by enoyl-[acyl-carrier protein] reductase I: ASM33_06060.
(10) Pimeloyl-[acyl-carrier protein] methyl ester => Pimeloyl-[acyl-carrier protein]. Reaction R09725. No gene is listed for this step.

Reaction sequence 8 (genes listed for only part of it)
(1) Chorismate <=> 4-Hydroxybenzoate. Reaction R01302. No gene is listed for this step.
(2) 4-Hydroxybenzoate + all-trans-Polyprenyl diphosphate => 4-Hydroxy-3-polyprenylbenzoate. all-trans-Polyprenyl diphosphate + 4-Hydroxybenzoate <=> 4-Hydroxy-3-polyprenylbenzoate + Diphosphate (R05000, EC 2.5.1.39). Catalysed by 4-hydroxybenzoate polyprenyltransferase: ASM33_07895.
(3) 4-Hydroxy-3-polyprenylbenzoate => 2-Polyprenylphenol. 2-Polyprenylphenol + CO2 <=> 4-Hydroxy-3-polyprenylbenzoate (R04985, EC 4.1.1.98). Catalysed by 4-hydroxy-3-polyprenylbenzoate decarboxylase: ASM33_00275; flavin prenyltransferase: ASM33_02960.
(4) 2-Polyprenylphenol => 2-Polyprenyl-6-hydroxyphenol. Reaction R08768. No gene is listed for this step.
(5) 2-Polyprenyl-6-hydroxyphenol => 2-Polyprenyl-6-methoxyphenol. 2-Polyprenyl-6-hydroxyphenol + S-Adenosyl-L-methionine <=> 2-Polyprenyl-6-methoxyphenol + S-Adenosyl-L-homocysteine (R08769, EC 2.1.1.222). Catalysed by 2-polyprenyl-6-hydroxyphenyl methylase / 3-demethylubiquinone-9 3-methyltransferase: ASM33_08145.
(6) 2-Polyprenyl-6-methoxyphenol => 2-Methoxy-6-all-trans-polyprenyl-1,4-benzoquinol. 2-Polyprenyl-6-methoxyphenol + Oxygen <=> 2-Methoxy-6-all-trans-polyprenyl-1,4-benzoquinol + H2O (R12658, EC 1.14.13.-). Catalysed by 2-octaprenyl-6-methoxyphenol hydroxylase: ubiH (ASM33_02140).
(7) 2-Methoxy-6-all-trans-polyprenyl-1,4-benzoquinol => 5-Methoxy-2-methyl-3-(all-trans-polyprenyl)benzene-1,4-diol. S-Adenosyl-L-methionine + 2-Methoxy-6-all-trans-polyprenyl-1,4-benzoquinol <=> S-Adenosyl-L-homocysteine + 5-Methoxy-2-methyl-3-(all-trans-polyprenyl)benzene-1,4-diol (R09737, EC 2.1.1.201). Catalysed by demethylmenaquinone methyltransferase / 2-methoxy-6-polyprenyl-1,4-benzoquinol methylase: ASM33_02630.
(8) 5-Methoxy-2-methyl-3-(all-trans-polyprenyl)benzene-1,4-diol => 3-Demethylubiquinol. 5-Methoxy-2-methyl-3-(all-trans-polyprenyl)benzene-1,4-diol + Reduced acceptor + Oxygen <=> 3-Demethylubiquinol + Acceptor + H2O (R12067, EC 1.14.99.60). Catalysed by 3-demethoxyubiquinol 3-hydroxylase: ASM33_00110.
(9) 3-Demethylubiquinol => Ubiquinol. S-Adenosyl-L-methionine + 3-Demethylubiquinol <=> S-Adenosyl-L-homocysteine + Ubiquinol (R12657, EC 2.1.1.64). Catalysed by 2-polyprenyl-6-hydroxyphenyl methylase / 3-demethylubiquinone-9 3-methyltransferase: ASM33_08145.

Reaction sequence 9
(1) L-Glutamine => Carbamoyl phosphate. 2 ATP + L-Glutamine + HCO3- + H2O <=> 2 ADP + Orthophosphate + L-Glutamate + Carbamoyl phosphate (R00575, EC 6.3.5.5). Catalysed by carbamoyl-phosphate synthase large subunit: ASM33_03110; carbamoyl-phosphate synthase small subunit: ASM33_01665.
(2) Carbamoyl phosphate => N-Carbamoyl-L-aspartate. Carbamoyl phosphate + L-Aspartate <=> Orthophosphate + N-Carbamoyl-L-aspartate (R01397, EC 2.1.3.2). Catalysed by aspartate carbamoyltransferase catalytic subunit: ASM33_05775.
(3) N-Carbamoyl-L-aspartate => (S)-Dihydroorotate. (S)-Dihydroorotate + H2O <=> N-Carbamoyl-L-aspartate (R01993, EC 3.5.2.3). Catalysed by dihydroorotase: ASM33_07975.
(4) (S)-Dihydroorotate => Orotate. (S)-Dihydroorotate + Quinone <=> Orotate + Hydroquinone (R01868, EC 1.3.5.2). Catalysed by dihydroorotate dehydrogenase: ASM33_04070.
(5) Orotate + 5-Phospho-alpha-D-ribose 1-diphosphate => Orotidine 5'-phosphate. Orotidine 5'-phosphate + Diphosphate <=> Orotate + 5-Phospho-alpha-D-ribose 1-diphosphate (R01870, EC 2.4.2.10). Catalysed by orotate phosphoribosyltransferase: ASM33_02620.
(6) Orotidine 5'-phosphate => UMP. Orotidine 5'-phosphate <=> UMP + CO2 (R00965, EC 4.1.1.23). Catalysed by orotidine-5'-phosphate decarboxylase: ASM33_06815.

Reaction sequence 10 (genes listed for only part of it)
(1) Tetrahydrofolate => 5,10-Methylenetetrahydrofolate. 5,10-Methylenetetrahydrofolate + Glycine + H2O <=> Tetrahydrofolate + L-Serine (R00945, EC 2.1.2.1). Catalysed by glycine hydroxymethyltransferase: glyA (ASM33_03945).
(2) 5,10-Methylenetetrahydrofolate <=> 5,10-Methenyltetrahydrofolate. 5,10-Methylenetetrahydrofolate + NADP+ <=> 5,10-Methenyltetrahydrofolate + NADPH (R01220, EC 1.5.1.5). Catalysed by methylenetetrahydrofolate dehydrogenase (NADP+) / methenyltetrahydrofolate cyclohydrolase: ASM33_02965.
(3) 5,10-Methenyltetrahydrofolate <=> 10-Formyltetrahydrofolate. 5,10-Methenyltetrahydrofolate + H2O <=> 10-Formyltetrahydrofolate + H+ (R01655, EC 3.5.4.9). Catalysed by methylenetetrahydrofolate dehydrogenase (NADP+) / methenyltetrahydrofolate cyclohydrolase: ASM33_02965.
(4) 10-Formyltetrahydrofolate => Tetrahydrofolate. Reaction R00943. No gene is listed for this step.

Further reactions
* Demethylmenaquinol => Menaquinol. Demethylmenaquinol + S-Adenosyl-L-methionine <=> Menaquinol + S-Adenosyl-L-homocysteine (R09736, EC 2.1.1.163). Catalysed by demethylmenaquinone methyltransferase / 2-methoxy-6-polyprenyl-1,4-benzoquinol methylase: ASM33_02630.
* Coproporphyrin III => Fe-coproporphyrin III. Fe-coproporphyrin III + 2 H+ <=> Coproporphyrin III + Fe2+ (R11329, EC 4.99.1.9). Catalysed by protoporphyrin/coproporphyrin ferrochelatase: ASM33_04505.
* Glycine => 5-Aminolevulinate. Succinyl-CoA + Glycine <=> 5-Aminolevulinate + CoA + CO2 (R00830, EC 2.3.1.37). Catalysed by 5-aminolevulinate synthase: hemA (ASM33_01860).
* Dihydropteroate => Dihydrofolate. ATP + Dihydropteroate + L-Glutamate <=> ADP + Orthophosphate + Dihydrofolate (R02237, EC 6.3.2.12, 6.3.2.17). Catalysed by dihydrofolate synthase / folylpolyglutamate synthase: ASM33_02855.
* UDP-glucose => UDP-glucuronate. UDP-glucose + H2O + 2 NAD+ <=> UDP-glucuronate + 2 NADH + 2 H+ (R00286, EC 1.1.1.22). Catalysed by UDPglucose 6-dehydrogenase: ASM33_00715.
* 3-Amino-2-oxopropyl phosphate => Pyridoxine phosphate. 3-Amino-2-oxopropyl phosphate + 1-Deoxy-D-xylulose 5-phosphate <=> Pyridoxine phosphate + Orthophosphate + 2 H2O (R05838, EC 2.6.99.2). Catalysed by pyridoxine 5-phosphate synthase: ASM33_01385.
* Pyridoxine phosphate => Pyridoxal phosphate. Pyridoxine phosphate + Oxygen <=> Hydrogen peroxide + Pyridoxal phosphate (R00278, EC 1.4.3.5). Catalysed by pyridoxamine 5'-phosphate oxidase: pdxH (ASM33_05885).
* Pantetheine 4'-phosphate => Dephospho-CoA. ATP + Pantetheine 4'-phosphate <=> Diphosphate + Dephospho-CoA (R03035, EC 2.7.7.3). Catalysed by pantetheine-phosphate adenylyltransferase: ASM33_04160.
* Dephospho-CoA => CoA. ATP + Dephospho-CoA <=> ADP + CoA (R00130, EC 2.7.1.24). Catalysed by dephospho-CoA kinase: coaE (ASM33_02275).
* Heme => Heme O. Heme + H2O + trans,trans-Farnesyl diphosphate <=> Heme O + Diphosphate (R07411, EC 2.5.1.141). Catalysed by heme o synthase: ASM33_02015.
* Heme O => Heme A. Heme O + H2O + 2 Acceptor <=> Heme A + 2 Reduced acceptor (R07412, EC 1.17.99.9). Catalysed by heme a synthase: ASM33_06420.
* NAD+ => NADP+. ATP + NAD+ <=> ADP + NADP+ (R00104, EC 2.7.1.23). Catalysed by NAD+ kinase: ASM33_01140.
* Tetrahydrofolate <=> THF-L-glutamate. ATP + Tetrahydrofolate + L-Glutamate <=> ADP + Orthophosphate + THF-L-glutamate (R00942, EC 6.3.2.17). Catalysed by dihydrofolate synthase / folylpolyglutamate synthase: ASM33_02855.
* Thiamine => 5-(2-Hydroxyethyl)-4-methylthiazole + 4-Amino-5-hydroxymethyl-2-methylpyrimidine. Thiamine + H2O <=> 4-Amino-5-hydroxymethyl-2-methylpyrimidine + 5-(2-Hydroxyethyl)-4-methylthiazole + H+ (R02133, EC 3.5.99.2). Catalysed by thiaminase (transcriptional activator TenA): ASM33_04445, ASM33_04450, ASM33_08115.
* Enzyme N6-(dihydrolipoyl)lysine <=> Enzyme N6-(lipoyl)lysine. Enzyme N6-(dihydrolipoyl)lysine + NAD+ <=> Enzyme N6-(lipoyl)lysine + NADH + H+ (R07618, EC 1.8.1.4). Catalysed by dihydrolipoyl dehydrogenase: lpdA (ASM33_01470), lpdA (ASM33_06560).
* L-Methionine => S-Adenosyl-L-methionine. Orthophosphate + Diphosphate + S-Adenosyl-L-methionine <=> ATP + L-Methionine + H2O (R00177, EC 2.5.1.6). Catalysed by S-adenosylmethionine synthetase: ASM33_04455.
* L-Cysteine => [Enzyme]-S-sulfanylcysteine. [Enzyme]-cysteine + L-Cysteine <=> [Enzyme]-S-sulfanylcysteine + L-Alanine (R07460, EC 2.8.1.7). Catalysed by cysteine desulfurase: ASM33_02920, ASM33_07945.
* THF-polyglutamate <=> THF-polyglutamate. ATP + THF-polyglutamate(n) + L-Glutamate <=> ADP + Orthophosphate + THF-polyglutamate(n+1) (R04241, EC 6.3.2.17). Catalysed by dihydrofolate synthase / folylpolyglutamate synthase: ASM33_02855.

Name of this pathway: Biosynthesis of cofactors - Wolbachia endosymbiont of Folsomia candida
KEGG pathway weo01240
Class: Pathway map

Modules complete in this genome
* Adenine ribonucleotide biosynthesis, IMP => ADP,ATP (M00049)
* Pyrimidine ribonucleotide biosynthesis, UMP => UDP/UTP,CDP/CTP (M00052)
* Glutathione biosynthesis, glutamate => glutathione (M00118)
* Lipoic acid biosynthesis, plants and bacteria, octanoyl-ACP => dihydrolipoyl-E2/H (M00881)
